Path2Models BMID000000140728: D-Glutamine and D-glutamate metabolism
Organism: Shewanella sp. (strain W3-18-1)
7 reactions and 25 genes.
The model assigns no subsystems; reactions are grouped by the KEGG pathway of their KEGG reaction, so a group may be only a fragment of its pathway. Arrows are two-way because the pipeline did not curate directions.

1. L-Glutamine amidohydrolase (MNXR32746_i), EC 1.4.1.13, 1.4.7.1, 3.5.1.2, 3.5.1.38, 4.3.3.6, 6.3.5.4, 6.3.5.5
   H2O + L-glutamine zwitterion ⇌ NH4(+) + L-glutamate  (intracellular)
   Genes: Sputw3181_1314 or Sputw3181_0266 or Sputw3181_3071 or MetaCyc_GCOY_728_MONOMER or MetaCyc_GCOY_808_MONOMER or MetaCyc_GCOY_2387_MONOMER or MetaCyc_GCOY_2524_MONOMER or MetaCyc_GCOY_1022_MONOMER or MetaCyc_GCOY_1023_MONOMER or MetaCyc_GCOY_1357_MONOMER or MetaCyc_GCOY_3126_MONOMER or MetaCyc_GCOY_3127_MONOMER

2. L-glutamate:NAD+ oxidoreductase (deaminating) (MNXR32818_i), EC 1.4.1.2, 1.4.1.3, 1.4.1.4
   H2O + NAD(+) + L-glutamate ⇌ H(+) + NADH(2-) + NH4(+) + 2-oxoglutarate  (intracellular)
   Genes: Sputw3181_1814 or Sputw3181_1967 or Sputw3181_3028 or Sputw3181_3029 or MetaCyc_GCOY_1877_MONOMER

3. L-Glutamate:NADP+ oxidoreductase (deaminating) (MNXR33333_i), EC 1.4.1.13, 1.4.1.2, 1.4.1.3, 1.4.1.4
   H2O + NADP(+) + L-glutamate ⇌ H(+) + NH4(+) + 2-oxoglutarate + NADPH  (intracellular)
   Genes: Sputw3181_1814 or Sputw3181_1967 or Sputw3181_3028 or Sputw3181_3029 or MetaCyc_GCOY_3126_MONOMER or MetaCyc_GCOY_3127_MONOMER

4. D-Glutamine amidohydrolase (MNXR6613_i), EC 3.5.1.2, 3.5.1.35, 3.5.1.38
   NH4(+) + D-glutamate ⇌ D-glutamine + H2O  (intracellular)
   Genes: Sputw3181_1314

5. glutamate racemase (MNXR31606_i), EC 5.1.1.3
   L-glutamate ⇌ D-glutamate  (intracellular)
   Genes: Sputw3181_0949 or Sputw3181_3676 or MetaCyc_GCOY_969_MONOMER or MetaCyc_GCOY_3787_MONOMER

6. UDP-N-acetylmuramoyl-L-alanine:D-glutamate ligase(ADP-forming) (MNXR5205_i), EC 6.3.2.9
   H(+) + ADP + phosphate + UDP-N-acetylmuramoyl-L-alanyl-D-glutamate(4-) ⇌ UDP-N-acetylmuramoyl-L-alaninate(3-) + ATP + D-glutamate  (intracellular)
   Genes: Sputw3181_0388 or MetaCyc_GCOY_399_MONOMER

7. UDP-N-acetylmuramate:L-alanine ligase (ADP-forming) (MNXR55986_i), EC 6.3.2.8
   H(+) + UDP-N-acetylmuramoyl-L-alaninate(3-) + ADP + phosphate ⇌ ATP + L-alanine zwitterion + UDP-N-acetyl-alpha-D-muramate  (intracellular)
   Genes: Sputw3181_0391 or MetaCyc_GCOY_402_MONOMER